One subsystem of LPL_RA4 (Devlin-Moyer/macaw), a genome-scale metabolic model of Lactiplantibacillus plantarum WCFS1: 10 reactions and 18 genes.

1. acetaldehyde:NAD+ oxidoreductase (CoA-acetylating), EC 1.2.1.10
   NAD+ + CoA + Acetaldehyde ⇌ NADH + Acetyl-CoA + H+  (system)
   Genes: lp_3662 or lp_0329

2. L-Phenylalanine:2-oxoglutarate aminotransferase, EC 2.6.1.1, 2.6.1.5, 2.6.1.9, 2.6.1.57
   2-Oxoglutarate + L-Phenylalanine ⇌ L-Glutamate + Phenylpyruvate  (system)
   Genes: lp_1739 or lp_1410 or lp_2551

3. D-phenylalanine:quinone oxidoreductase (deaminating), EC 1.4.5.1
   H2O + D-Phenylalanine + Quinone → Ammonia + Phenylpyruvate + Hydroquinone (C15603)  (system)
   Genes: lp_1776

4. N-Benzoylglycine amidohydrolase, EC 3.5.1.32
   H2O + Hippurate → Glycine + Benzoate  (system)
   Genes: lp_1664 or lp_3044

5. phenylglyoxylate:NAD+ oxidoreductase (CoA benzoylating), EC 1.2.1.58
   NAD+ + CoA + alpha-Oxo-benzeneacetic acid → NADH + CO2 + H+ + Benzoyl-CoA  (system)
   Genes: lp_0766

6. Phenylethylalcohol:NAD+ oxidoreductase, EC 1.1.1.90
   NAD+ + Phenylethyl alcohol ⇌ NADH + H+ + Phenylacetaldehyde  (system)
   Genes: lp_3054

7. Phenylacetaldehyde:NAD+ oxidoreductase, EC 1.2.1.5, 1.2.1.39
   H2O + NAD+ + Phenylacetaldehyde ⇌ NADH + H+ + Phenylacetic acid  (system)
   Genes: lp_0047

8. Aldehyde:NADP+ oxidoreductase, EC 1.2.1.5
   H2O + NADP+ + Phenylacetaldehyde ⇌ NADPH + H+ + Phenylacetic acid  (system)
   Genes: lp_0047

9. 3-phenylpropanoate,NADH:oxygen oxidoreductase (2,3-hydroxylating), EC 1.14.12.19
   NADH + Oxygen + H+ + Phenylpropanoate ⇌ NAD+ + cis-3-(Carboxy-ethyl)-3,5-cyclo-hexadiene-1,2-diol  (system)
   Genes: lp_1925 or lp_3572 or lp_0766 or lp_3449 or lp_1941 or lp_2544 or lp_0760 or lp_1445

10. trans-cinnamate,NADH:oxygen oxidoreductase (2,3-hydroxylating), EC 1.14.12.19
   NADH + Oxygen + H+ + trans-Cinnamate ⇌ NAD+ + cis-3-(3-Carboxyethenyl)-3,5-cyclohexadiene-1,2-diol  (system)
   Genes: lp_1925 or lp_3572 or lp_0766 or lp_3449 or lp_1941 or lp_2544 or lp_0760 or lp_1445

Subsystem: Phenylalanine metabolism